Nitrogen metabolism in an organism or community that the file does not name
Subsystem of Azorhizobium_SEED_model (AzizBenA/iABA974_SoF1_GEM), a genome-scale metabolic model of an organism or community that the file does not name. It holds 6 reactions and 8 genes.
The model file names no subsystems; reactions are grouped by the subsystem or pathway that their identifiers have in BiGG, VMH, KEGG or MetaCyc, so a group may be only a fragment of its pathway.

1. Cyanate C-N-lyase (rxn02529_c0), EC 4.2.1.104
   H+ + H2CO3 + Cyanate <-> CO2 + Carbamate  (cytosol_0)
   Genes: fig|6666666.1103130.peg.61

2. carbamate hydro-lyase (rxn05064_c0), EC 3.5.1.110, 4.2.1.104
   2 H+ + Carbamate <-> CO2 + NH3  (cytosol_0)
   Genes: fig|6666666.1103130.peg.61

3. ammonium-hydroxide:NADP+ oxidoreductase (rxn00568_c0), EC 1.6.6.-, 1.7.1.15, 1.7.1.4
   3 NADH + 5 H+ + Nitrite -> 2 H2O + 3 NAD + NH3  (cytosol_0)
   Genes: unknown gene and fig|6666666.1103130.peg.2309 and fig|6666666.1103130.peg.2308

4. Ammonia:ferredoxin oxidoreductase (rxn05893_c0), EC 1.7.7.1
   2 H2O + NH3 + 6 Oxidizedferredoxin <-> 8 H+ + Nitrite + 6 Reducedferredoxin  (cytosol_0)
   Genes: fig|6666666.1103130.peg.4010

5. Nitrite reductase NADPH (rxn00569_c0), EC 1.7.1.4
   3 NADPH + 5 H+ + Nitrite -> 2 H2O + 3 NADP + NH3  (cytosol_0)
   Genes: fig|6666666.1103130.peg.2308 or fig|6666666.1103130.peg.2309

6. reduced ferredoxin:dinitrogen oxidoreductase (ATP-hydrolysing) (rxn06874_c0), EC 1.18.6.1
   16 H2O + 16 ATP + N2 + 8 Reducedferredoxin <-> 16 ADP + 16 Phosphate + 2 NH3 + 6 H+ + 8 Oxidizedferredoxin + H2  (cytosol_0)
   Genes: fig|6666666.1103130.peg.1083 or fig|6666666.1103130.peg.1084 or (fig|6666666.1103130.peg.1082 or fig|6666666.1103130.peg.1154)

Genes: fig|6666666.1103130.peg.2309, fig|6666666.1103130.peg.2308, fig|6666666.1103130.peg.61, fig|6666666.1103130.peg.4010, fig|6666666.1103130.peg.1083, fig|6666666.1103130.peg.1084, fig|6666666.1103130.peg.1082, fig|6666666.1103130.peg.1154